Biosynthesis of secondary metabolites - Streptococcus macedonicus (part 1 of 2)
KEGG pathway smn01110
Organism: Streptococcus macedonicus (Prokaryotes > Bacteria > Bacilli > Streptococcus)
Derived from the reference map by orthology, which does not show that the pathway is active here.
Class: Pathway map

[Valine/isoleucine biosynthesis, pyruvate => valine / 2-oxobutanoate => isoleucine (module M00019, complete in this genome)]
Step 1: Pyruvate <=> (S)-2-Acetolactate. (S)-2-Acetolactate + CO2 <=> 2 Pyruvate (R00226, EC 2.2.1.6). Catalysed by acetolactate synthase I/II/III large subunit: ilvB (SMA_0334), alsS (SMA_0772); acetolactate synthase I/III small subunit: ilvH (SMA_0335).
Step 2: (S)-2-Acetolactate <=> 3-Hydroxy-3-methyl-2-oxobutanoic acid (R05071, EC 1.1.1.86). Catalysed by ketol-acid reductoisomerase: ilvC (SMA_0336).
Step 3: 3-Hydroxy-3-methyl-2-oxobutanoic acid <=> (R)-2,3-Dihydroxy-3-methylbutanoate. (R)-2,3-Dihydroxy-3-methylbutanoate + NADP+ <=> 3-Hydroxy-3-methyl-2-oxobutanoic acid + NADPH + H+ (R04440, EC 1.1.1.86). Catalysed by ketol-acid reductoisomerase: ilvC.
* Alternative to steps 2-3: (S)-2-Acetolactate => (R)-2,3-Dihydroxy-3-methylbutanoate. (R)-2,3-Dihydroxy-3-methylbutanoate + NADP+ <=> (S)-2-Acetolactate + NADPH + H+ (R04439, EC 1.1.1.86). Catalysed by ketol-acid reductoisomerase: ilvC.
Step 4: (R)-2,3-Dihydroxy-3-methylbutanoate <=> 3-Methyl-2-oxobutanoic acid. (R)-2,3-Dihydroxy-3-methylbutanoate <=> 3-Methyl-2-oxobutanoic acid + H2O (R04441, EC 4.2.1.9). Catalysed by dihydroxy-acid dehydratase: ilvD (SMA_0333), ilvD (SMA_2133).
Step 5: 3-Methyl-2-oxobutanoic acid <=> L-Valine. L-Valine + 2-Oxoglutarate <=> 3-Methyl-2-oxobutanoic acid + L-Glutamate (R01214, EC 2.6.1.42). Catalysed by branched-chain amino acid aminotransferase: ilvE (SMA_0891).
Step 6: New starting compound: 2-Oxobutanoate <=> (S)-2-Aceto-2-hydroxybutanoate. Pyruvate + 2-Oxobutanoate <=> (S)-2-Aceto-2-hydroxybutanoate + CO2 (R08648, EC 2.2.1.6). Catalysed by acetolactate synthase I/II/III large subunit: ilvB, alsS; acetolactate synthase I/III small subunit: ilvH.
Step 7: (S)-2-Aceto-2-hydroxybutanoate <=> (R)-3-Hydroxy-3-methyl-2-oxopentanoate (R05069, EC 1.1.1.86). Catalysed by ketol-acid reductoisomerase: ilvC.
Step 8: (R)-3-Hydroxy-3-methyl-2-oxopentanoate <=> (R)-2,3-Dihydroxy-3-methylpentanoate. (R)-2,3-Dihydroxy-3-methylpentanoate + NADP+ <=> (R)-3-Hydroxy-3-methyl-2-oxopentanoate + NADPH + H+ (R05068, EC 1.1.1.86). Catalysed by ketol-acid reductoisomerase: ilvC.
Step 9: (R)-2,3-Dihydroxy-3-methylpentanoate <=> (S)-3-Methyl-2-oxopentanoic acid. (R)-2,3-Dihydroxy-3-methylpentanoate <=> (S)-3-Methyl-2-oxopentanoic acid + H2O (R05070, EC 4.2.1.9). Catalysed by dihydroxy-acid dehydratase: ilvD.
Step 10: (S)-3-Methyl-2-oxopentanoic acid <=> L-Isoleucine. L-Isoleucine + 2-Oxoglutarate <=> (S)-3-Methyl-2-oxopentanoic acid + L-Glutamate (R02199, EC 2.6.1.42). Catalysed by branched-chain amino acid aminotransferase: ilvE.

[Histidine biosynthesis, PRPP => histidine (module M00026, complete in this genome)]
Step 1: 5-Phospho-alpha-D-ribose 1-diphosphate <=> 1-(5-Phospho-D-ribosyl)-ATP. 1-(5-Phospho-D-ribosyl)-ATP + Diphosphate <=> ATP + 5-Phospho-alpha-D-ribose 1-diphosphate (R01071, EC 2.4.2.17). Catalysed by ATP phosphoribosyltransferase: hisG (SMA_1474); ATP phosphoribosyltransferase regulatory subunit: hisZ (SMA_1475).
Step 2: 1-(5-Phospho-D-ribosyl)-ATP <=> Phosphoribosyl-AMP. 1-(5-Phospho-D-ribosyl)-ATP + H2O <=> Phosphoribosyl-AMP + Diphosphate (R04035, EC 3.6.1.31). Catalysed by phosphoribosyl-ATP pyrophosphohydrolase: hisE (SMA_1466).
Step 3: Phosphoribosyl-AMP <=> 5-(5-Phospho-D-ribosylaminoformimino)-1-(5-phosphoribosyl)-imidazole-4-carboxamide. Phosphoribosyl-AMP + H2O <=> 5-(5-Phospho-D-ribosylaminoformimino)-1-(5-phosphoribosyl)-imidazole-4-carboxamide (R04037, EC 3.5.4.19). Catalysed by phosphoribosyl-AMP cyclohydrolase: hisI (SMA_1467).
Step 4: 5-(5-Phospho-D-ribosylaminoformimino)-1-(5-phosphoribosyl)-imidazole-4-carboxamide <=> N-(5'-Phospho-D-1'-ribulosylformimino)-5-amino-1-(5''-phospho-D-ribosyl)-4-imidazolecarboxamide (R04640, EC 5.3.1.16). Catalysed by phosphoribosylformimino-5-aminoimidazole carboxamide ribotide isomerase: hisA (SMA_1469).
Step 5: N-(5'-Phospho-D-1'-ribulosylformimino)-5-amino-1-(5''-phospho-D-ribosyl)-4-imidazolecarboxamide <=> D-erythro-1-(Imidazol-4-yl)glycerol 3-phosphate. N-(5'-Phospho-D-1'-ribulosylformimino)-5-amino-1-(5''-phospho-D-ribosyl)-4-imidazolecarboxamide + L-Glutamine <=> D-erythro-1-(Imidazol-4-yl)glycerol 3-phosphate + 1-(5'-Phosphoribosyl)-5-amino-4-imidazolecarboxamide + L-Glutamate (R04558, EC 4.3.2.10). Catalysed by imidazole glycerol-phosphate synthase subunit HisF: hisF (SMA_1468); imidazole glycerol-phosphate synthase subunit HisH: hisH (SMA_1470).
Step 6: D-erythro-1-(Imidazol-4-yl)glycerol 3-phosphate <=> 3-(Imidazol-4-yl)-2-oxopropyl phosphate. D-erythro-1-(Imidazol-4-yl)glycerol 3-phosphate <=> 3-(Imidazol-4-yl)-2-oxopropyl phosphate + H2O (R03457, EC 4.2.1.19). Catalysed by imidazoleglycerol-phosphate dehydratase: hisB (SMA_1471).
Step 7: 3-(Imidazol-4-yl)-2-oxopropyl phosphate <=> L-Histidinol phosphate. L-Histidinol phosphate + 2-Oxoglutarate <=> 3-(Imidazol-4-yl)-2-oxopropyl phosphate + L-Glutamate (R03243, EC 2.6.1.9). Catalysed by histidinol-phosphate aminotransferase: hisC (SMA_1476).
Step 8: L-Histidinol phosphate <=> L-Histidinol. L-Histidinol phosphate + H2O <=> L-Histidinol + Orthophosphate (R03013, EC 3.1.3.15). Catalysed by histidinol-phosphatase (PHP family): SMA_0740.
Step 9: L-Histidinol <=> L-Histidinal. L-Histidinol + NAD+ <=> L-Histidinal + NADH + H+ (R03012, EC 1.1.1.23). Catalysed by histidinol dehydrogenase: hisD (SMA_1473).
Step 10: L-Histidinal <=> L-Histidine. L-Histidinal + H2O + NAD+ <=> L-Histidine + NADH + H+ (R01163, EC 1.1.1.23). Catalysed by histidinol dehydrogenase: hisD.

[Tryptophan biosynthesis, chorismate => tryptophan (module M00023, complete in this genome)]
Step 1: Chorismate <=> Anthranilate. Chorismate + Ammonia <=> Anthranilate + Pyruvate + H2O (R00985, EC 4.1.3.27). Catalysed by anthranilate synthase component I: trpE (SMA_0535); anthranilate synthase component II: trpG (SMA_0536). Alternatively: Chorismate + L-Glutamine <=> Anthranilate + Pyruvate + L-Glutamate (R00986, EC 4.1.3.27). Catalysed by anthranilate synthase component I: trpE; anthranilate synthase component II: trpG.
Step 2: Anthranilate <=> N-(5-Phospho-D-ribosyl)anthranilate. N-(5-Phospho-D-ribosyl)anthranilate + Diphosphate <=> Anthranilate + 5-Phospho-alpha-D-ribose 1-diphosphate (R01073, EC 2.4.2.18). Catalysed by anthranilate phosphoribosyltransferase: trpD (SMA_0537).
Step 3: N-(5-Phospho-D-ribosyl)anthranilate <=> 1-(2-Carboxyphenylamino)-1-deoxy-D-ribulose 5-phosphate (R03509, EC 5.3.1.24). Catalysed by phosphoribosylanthranilate isomerase: trpF (SMA_0539).
Step 4: 1-(2-Carboxyphenylamino)-1-deoxy-D-ribulose 5-phosphate <=> Indoleglycerol phosphate. 1-(2-Carboxyphenylamino)-1-deoxy-D-ribulose 5-phosphate <=> Indoleglycerol phosphate + CO2 + H2O (R03508, EC 4.1.1.48). Catalysed by indole-3-glycerol phosphate synthase: trpC (SMA_0538).
Step 5: Indoleglycerol phosphate <=> L-Tryptophan. L-Serine + Indoleglycerol phosphate <=> L-Tryptophan + D-Glyceraldehyde 3-phosphate + H2O (R02722, EC 4.2.1.20). Catalysed by tryptophan synthase alpha chain: trpA (SMA_0541); tryptophan synthase beta chain: trpB (SMA_0540).

[Threonine biosynthesis, aspartate => homoserine => threonine (module M00018, complete in this genome)]
Step 1: L-Aspartate <=> 4-Phospho-L-aspartate. ATP + L-Aspartate <=> ADP + 4-Phospho-L-aspartate (R00480, EC 2.7.2.4). Catalysed by aspartate kinase: yclM (SMA_0359).
Step 2: 4-Phospho-L-aspartate <=> L-Aspartate 4-semialdehyde. L-Aspartate 4-semialdehyde + Orthophosphate + NADP+ <=> 4-Phospho-L-aspartate + NADPH + H+ (R02291, EC 1.2.1.11). Catalysed by aspartate-semialdehyde dehydrogenase: asd (SMA_1033).
Step 3: L-Aspartate 4-semialdehyde <=> L-Homoserine. L-Homoserine + NAD+ <=> L-Aspartate 4-semialdehyde + NADH + H+ (R01773, EC 1.1.1.3). Catalysed by homoserine dehydrogenase: hom (SMA_1146). Alternatively: L-Homoserine + NADP+ <=> L-Aspartate 4-semialdehyde + NADPH + H+ (R01775, EC 1.1.1.3). Catalysed by homoserine dehydrogenase: hom.
Step 4: L-Homoserine <=> O-Phospho-L-homoserine. ATP + L-Homoserine <=> ADP + O-Phospho-L-homoserine (R01771, EC 2.7.1.39). Catalysed by homoserine kinase: thrB (SMA_1145).
Step 5: O-Phospho-L-homoserine <=> L-Threonine. O-Phospho-L-homoserine + H2O <=> L-Threonine + Orthophosphate (R01466, EC 4.2.3.1). Catalysed by threonine synthase: thrC (SMA_0041).

[Leucine biosynthesis, 2-oxoisovalerate => 2-oxoisocaproate (module M00432, complete in this genome)]
Step 1: 3-Methyl-2-oxobutanoic acid + Acetyl-CoA <=> alpha-Isopropylmalate. alpha-Isopropylmalate + CoA <=> Acetyl-CoA + 3-Methyl-2-oxobutanoic acid + H2O (R01213, EC 2.3.3.13). Catalysed by 2-isopropylmalate synthase: leuA (SMA_0698).
Step 2: alpha-Isopropylmalate <=> (2R,3S)-3-Isopropylmalate. alpha-Isopropylmalate <=> 2-Isopropylmaleate + H2O (R03968, EC 4.2.1.33). Catalysed by 3-isopropylmalate/(R)-2-methylmalate dehydratase large subunit: leuC (SMA_0701); 3-isopropylmalate/(R)-2-methylmalate dehydratase small subunit: leuD (SMA_0702). Then: (2R,3S)-3-Isopropylmalate <=> 2-Isopropylmaleate + H2O (R04001, EC 4.2.1.33). Catalysed by 3-isopropylmalate/(R)-2-methylmalate dehydratase large subunit: leuC; 3-isopropylmalate/(R)-2-methylmalate dehydratase small subunit: leuD.
Step 3: (2R,3S)-3-Isopropylmalate => 4-Methyl-2-oxopentanoate. (2R,3S)-3-Isopropylmalate + NAD+ <=> (2S)-2-Isopropyl-3-oxosuccinate + NADH + H+ (R04426, EC 1.1.1.85). Catalysed by 3-isopropylmalate dehydrogenase: leuB (SMA_0699). Then: 4-Methyl-2-oxopentanoate + CO2 <=> (2S)-2-Isopropyl-3-oxosuccinate (R01652). Non-enzymatic.

[dTDP-L-Rha biosynthesis, Glc-1P => dTDP-L-Rha (module M00793, complete in this genome)]
Step 1: D-Glucose 1-phosphate <=> dTDP-glucose. dTTP + D-Glucose 1-phosphate <=> Diphosphate + dTDP-glucose (R02328, EC 2.7.7.24). Catalysed by glucose-1-phosphate thymidylyltransferase: rmlA (SMA_0762).
Step 2: dTDP-glucose <=> dTDP-4-oxo-6-deoxy-D-glucose. dTDP-glucose <=> dTDP-4-oxo-6-deoxy-D-glucose + H2O (R06513, EC 4.2.1.46). Catalysed by dTDP-glucose 4,6-dehydratase: rmlB (SMA_0764).
Step 3: dTDP-4-oxo-6-deoxy-D-glucose <=> dTDP-4-dehydro-beta-L-rhamnose (R06514, EC 5.1.3.13). Catalysed by dTDP-4-dehydrorhamnose 3,5-epimerase: rfbC (SMA_0763).
Step 4: dTDP-4-dehydro-beta-L-rhamnose <=> dTDP-L-rhamnose. dTDP-L-rhamnose + NADP+ <=> dTDP-4-dehydro-beta-L-rhamnose + NADPH + H+ (R02777, EC 1.1.1.133). Catalysed by dTDP-4-dehydrorhamnose reductase: SMA_0875, SMA_1318.

[C10-C20 isoprenoid biosynthesis, bacteria (module M00364, complete in this genome)]
Step 1: Dimethylallyl diphosphate + Isopentenyl diphosphate <=> Geranyl diphosphate. Dimethylallyl diphosphate + Isopentenyl diphosphate <=> Diphosphate + Geranyl diphosphate (R01658, EC 2.5.1.1). Catalysed by geranylgeranyl diphosphate synthase, type II: fps (SMA_0590).
Step 2: Geranyl diphosphate + Isopentenyl diphosphate <=> trans,trans-Farnesyl diphosphate. Geranyl diphosphate + Isopentenyl diphosphate <=> Diphosphate + trans,trans-Farnesyl diphosphate (R02003, EC 2.5.1.10). Catalysed by geranylgeranyl diphosphate synthase, type II: fps.
Step 3: trans,trans-Farnesyl diphosphate + Isopentenyl diphosphate <=> Geranylgeranyl diphosphate. trans,trans-Farnesyl diphosphate + Isopentenyl diphosphate <=> Diphosphate + Geranylgeranyl diphosphate (R02061, EC 2.5.1.29). Catalysed by geranylgeranyl diphosphate synthase, type II: fps.

[Cysteine biosynthesis, serine => cysteine (module M00021, complete in this genome)]
Step 1: L-Serine <=> O-Acetyl-L-serine. L-Serine + Acetyl-CoA <=> O-Acetyl-L-serine + CoA (R00586, EC 2.3.1.30). Catalysed by serine O-acetyltransferase: cysE (SMA_0248).
Step 2: O-Acetyl-L-serine + Hydrogen sulfide <=> L-Cysteine. O-Acetyl-L-serine + Hydrogen sulfide <=> L-Cysteine + Acetate (R00897, EC 2.5.1.47). Catalysed by cysteine synthase: cysK (SMA_0467).

[Lysine biosynthesis, DAP aminotransferase pathway, aspartate => lysine (module M00527, partly present)]
Step 1: L-Aspartate <=> 4-Phospho-L-aspartate. Reaction R00480 (yclM), as in step 1 of module M00018.
Step 2: 4-Phospho-L-aspartate <=> L-Aspartate 4-semialdehyde. Reaction R02291 (asd), as in step 2 of module M00018.
Step 3: L-Aspartate 4-semialdehyde <=> (2S,4S)-4-Hydroxy-2,3,4,5-tetrahydrodipicolinate. L-Aspartate 4-semialdehyde + Pyruvate <=> (2S,4S)-4-Hydroxy-2,3,4,5-tetrahydrodipicolinate + H2O (R10147, EC 4.3.3.7). Catalysed by 4-hydroxy-tetrahydrodipicolinate synthase: dapA (SMA_1032).
Step 4: (2S,4S)-4-Hydroxy-2,3,4,5-tetrahydrodipicolinate <=> 2,3,4,5-Tetrahydrodipicolinate. 2,3,4,5-Tetrahydrodipicolinate + NAD+ + H2O <=> (2S,4S)-4-Hydroxy-2,3,4,5-tetrahydrodipicolinate + NADH + H+ (R04198, EC 1.17.1.8). Catalysed by 4-hydroxy-tetrahydrodipicolinate reductase: dapB (SMA_1236). Alternatively: 2,3,4,5-Tetrahydrodipicolinate + NADP+ + H2O <=> (2S,4S)-4-Hydroxy-2,3,4,5-tetrahydrodipicolinate + NADPH + H+ (R04199, EC 1.17.1.8). Catalysed by 4-hydroxy-tetrahydrodipicolinate reductase: dapB.
Step 5: 2,3,4,5-Tetrahydrodipicolinate <=> LL-2,6-Diaminoheptanedioate. Reaction R07613. No gene is listed for this step.
Step 6: LL-2,6-Diaminoheptanedioate <=> meso-2,6-Diaminoheptanedioate. Reaction R02735. No gene is listed for this step.
Step 7: meso-2,6-Diaminoheptanedioate <=> L-Lysine. meso-2,6-Diaminoheptanedioate <=> L-Lysine + CO2 (R00451, EC 4.1.1.20). Catalysed by diaminopimelate decarboxylase: SMA_1717.

[Shikimate pathway, phosphoenolpyruvate + erythrose-4P => chorismate (module M00022, partly present)]
Step 1: Phosphoenolpyruvate + D-Erythrose 4-phosphate <=> 2-Dehydro-3-deoxy-D-arabino-heptonate 7-phosphate. Phosphoenolpyruvate + D-Erythrose 4-phosphate + H2O <=> 2-Dehydro-3-deoxy-D-arabino-heptonate 7-phosphate + Orthophosphate (R01826, EC 2.5.1.54). Catalysed by 3-deoxy-7-phosphoheptulonate synthase: SMA_1800, SMA_1801.
Step 2: 2-Dehydro-3-deoxy-D-arabino-heptonate 7-phosphate <=> 3-Dehydroquinate. 2-Dehydro-3-deoxy-D-arabino-heptonate 7-phosphate <=> 3-Dehydroquinate + Orthophosphate (R03083, EC 4.2.3.4). Catalysed by 3-dehydroquinate synthase: aroB (SMA_1281).
Step 3: 3-Dehydroquinate <=> 3-Dehydroshikimate. 3-Dehydroquinate <=> 3-Dehydroshikimate + H2O (R03084, EC 4.2.1.10). Catalysed by 3-dehydroquinate dehydratase I: aroD (SMA_1283).
Step 4: 3-Dehydroshikimate <=> Shikimate. Reaction R02413. No gene is listed for this step.
Step 5: Shikimate <=> Shikimate 3-phosphate. ATP + Shikimate <=> ADP + Shikimate 3-phosphate (R02412, EC 2.7.1.71). Catalysed by shikimate kinase: aroK (SMA_1438).
Step 6: Shikimate 3-phosphate <=> 5-O-(1-Carboxyvinyl)-3-phosphoshikimate. Phosphoenolpyruvate + Shikimate 3-phosphate <=> Orthophosphate + 5-O-(1-Carboxyvinyl)-3-phosphoshikimate (R03460, EC 2.5.1.19). Catalysed by 3-phosphoshikimate 1-carboxyvinyltransferase: SMA_1439.
Step 7: 5-O-(1-Carboxyvinyl)-3-phosphoshikimate <=> Chorismate. 5-O-(1-Carboxyvinyl)-3-phosphoshikimate <=> Chorismate + Orthophosphate (R01714, EC 4.2.3.5). Catalysed by chorismate synthase: aroC (SMA_1280).

[C5 isoprenoid biosynthesis, mevalonate pathway (module M00095, partly present)]
Step 1: Acetyl-CoA <=> Acetoacetyl-CoA. Reaction R00238. No gene is listed for this step.
Step 2: Acetoacetyl-CoA + Acetyl-CoA <=> (S)-3-Hydroxy-3-methylglutaryl-CoA. (S)-3-Hydroxy-3-methylglutaryl-CoA + CoA <=> Acetyl-CoA + H2O + Acetoacetyl-CoA (R01978, EC 2.3.3.10). Catalysed by hydroxymethylglutaryl-CoA synthase: SMA_1188.
Step 3: (S)-3-Hydroxy-3-methylglutaryl-CoA <=> (R)-Mevalonate. Reaction R02082. No gene is listed for this step.
Step 4: (R)-Mevalonate <=> (R)-5-Phosphomevalonate. ATP + (R)-Mevalonate <=> ADP + (R)-5-Phosphomevalonate (R02245, EC 2.7.1.36). Catalysed by mevalonate kinase: mvk (SMA_1195).
Step 5: (R)-5-Phosphomevalonate <=> (R)-5-Diphosphomevalonate. ATP + (R)-5-Phosphomevalonate <=> ADP + (R)-5-Diphosphomevalonate (R03245, EC 2.7.4.2). Catalysed by phosphomevalonate kinase: SMA_1193.
Step 6: (R)-5-Diphosphomevalonate <=> Isopentenyl diphosphate. ATP + (R)-5-Diphosphomevalonate <=> ADP + Orthophosphate + Isopentenyl diphosphate + CO2 (R01121, EC 4.1.1.33). Catalysed by diphosphomevalonate decarboxylase: SMA_1194.
Step 7: Isopentenyl diphosphate <=> Dimethylallyl diphosphate (R01123, EC 5.3.3.2). Catalysed by isopentenyl-diphosphate Delta-isomerase: fni (SMA_1192).

[Ornithine-ammonia cycle (module M00978, partly present)]
Step 1: Ammonia <=> L-Glutamine. ATP + L-Glutamate + Ammonia <=> ADP + Orthophosphate + L-Glutamine (R00253, EC 6.3.1.2). Catalysed by glutamine synthetase: glnA (SMA_1887).
Step 2: L-Glutamine <=> Carbamoyl phosphate. 2 ATP + L-Glutamine + HCO3- + H2O <=> 2 ADP + Orthophosphate + L-Glutamate + Carbamoyl phosphate (R00575, EC 6.3.5.5). Catalysed by carbamoyl-phosphate synthase large subunit: carB (SMA_1260); carbamoyl-phosphate synthase small subunit: carA (SMA_1261).
Step 3: Carbamoyl phosphate <=> L-Citrulline. Carbamoyl phosphate + L-Ornithine <=> Orthophosphate + L-Citrulline (R01398, EC 2.1.3.3). Catalysed by ornithine carbamoyltransferase: argF (SMA_0574).
Step 4: L-Citrulline <=> N-(L-Arginino)succinate. ATP + L-Citrulline + L-Aspartate <=> AMP + Diphosphate + N-(L-Arginino)succinate (R01954, EC 6.3.4.5). Catalysed by argininosuccinate synthase: argG (SMA_2038).
Step 5: N-(L-Arginino)succinate <=> L-Arginine. N-(L-Arginino)succinate <=> Fumarate + L-Arginine (R01086, EC 4.3.2.1). Catalysed by argininosuccinate lyase: argH (SMA_2037).
Step 6: L-Arginine <=> CO2 + Ammonia. Reaction R13308. No gene is listed for this step.

[Phenylalanine biosynthesis, chorismate => phenylpyruvate => phenylalanine (module M00024, partly present)]
Step 1: Chorismate <=> Prephenate (R01715, EC 5.4.99.5). Catalysed by chorismate mutase: SMA_1485.
Step 2: Prephenate <=> Phenylpyruvate. Prephenate <=> Phenylpyruvate + H2O + CO2 (R01373, EC 4.2.1.51). Catalysed by prephenate dehydratase: SMA_1437.
Step 3: Phenylpyruvate <=> L-Phenylalanine. L-Phenylalanine + 2-Oxoglutarate <=> Phenylpyruvate + L-Glutamate (R00694, EC 2.6.1.1, 2.6.1.9). Catalysed by aspartate aminotransferase: aspC (SMA_0157); histidinol-phosphate aminotransferase: hisC.

[Further reactions]
* (S)-3-Hydroxy-3-methylglutaryl-CoA <=> (R)-Mevalonate. (R)-Mevalonate + CoA + 2 NAD+ <=> (S)-3-Hydroxy-3-methylglutaryl-CoA + 2 NADH + 2 H+ (R02081, EC 1.1.1.88). Catalysed by hydroxymethylglutaryl-CoA reductase: mvaA (SMA_1189).
* 2-Phosphoglycolate <=> Glycolate. 2-Phosphoglycolate + H2O <=> Glycolate + Orthophosphate (R01334, EC 3.1.3.18). Catalysed by phosphoglycolate phosphatase: SMA_2160.
* Glycine <=> L-Serine. 5,10-Methylenetetrahydrofolate + Glycine + H2O <=> Tetrahydrofolate + L-Serine (R00945, EC 2.1.2.1). Catalysed by glycine hydroxymethyltransferase: glyA (SMA_0967).
* Glycine <=> Ammonia. Glycine + Tetrahydrofolate + NAD+ <=> 5,10-Methylenetetrahydrofolate + Ammonia + CO2 + NADH + H+ (R01221, EC 1.4.1.27). Catalysed by dihydrolipoyl dehydrogenase: lpdA (SMA_0799).
* 5-Amino-6-(5'-phospho-D-ribitylamino)uracil <=> 5-Amino-6-(1-D-ribitylamino)uracil. 5-Amino-6-(5'-phospho-D-ribitylamino)uracil + H2O <=> 5-Amino-6-(1-D-ribitylamino)uracil + Orthophosphate (R07280, EC 3.1.3.104). Catalysed by 5-amino-6-(5-phospho-D-ribitylamino)uracil phosphatase: yitU (SMA_0379).
* Riboflavin <=> FMN. ATP + Riboflavin <=> ADP + FMN (R00549, EC 2.7.1.26). Catalysed by riboflavin kinase / FMN adenylyltransferase: SMA_1086.
* FMN <=> FAD. ATP + FMN <=> Diphosphate + FAD (R00161, EC 2.7.7.2). Catalysed by riboflavin kinase / FMN adenylyltransferase: SMA_1086.
* D-Fructose 6-phosphate <=> D-Mannose 6-phosphate. D-Mannose 6-phosphate <=> D-Fructose 6-phosphate (R00772, EC 5.3.1.8). Catalysed by mannose-6-phosphate isomerase: pmi (SMA_0182).
* 4-(Cytidine 5'-diphospho)-2-C-methyl-D-erythritol <=> 2-Phospho-4-(cytidine 5'-diphospho)-2-C-methyl-D-erythritol. 4-(Cytidine 5'-diphospho)-2-C-methyl-D-erythritol + ATP <=> 2-Phospho-4-(cytidine 5'-diphospho)-2-C-methyl-D-erythritol + ADP (R05634, EC 2.7.1.148). Catalysed by 4-diphosphocytidyl-2-C-methyl-D-erythritol kinase: ispE (SMA_0083).
* Anthraniloyl-CoA <=> 2-Methylquinolin-4-ol. Anthraniloyl-CoA + 2 Malonyl-CoA <=> 2-Methylquinolin-4-ol + 3 CO2 + 3 CoA (R12049, EC 2.3.1.-). Catalysed by acyl carrier protein: acpP (SMA_0027), acpP (SMA_0364).
* Indoleglycerol phosphate <=> Indole. Indoleglycerol phosphate <=> Indole + D-Glyceraldehyde 3-phosphate (R02340, EC 4.2.1.20). Catalysed by tryptophan synthase alpha chain: trpA; tryptophan synthase beta chain: trpB.
* L-Methionine <=> S-Adenosyl-L-methionine. Orthophosphate + Diphosphate + S-Adenosyl-L-methionine <=> ATP + L-Methionine + H2O (R00177, EC 2.5.1.6). Catalysed by S-adenosylmethionine synthetase: metK (SMA_0709).
* Acetyl-CoA + Oxaloacetate <=> Citrate. Citrate + CoA <=> Acetyl-CoA + H2O + Oxaloacetate (R00351, EC 2.3.3.5). Catalysed by 2-methylcitrate synthase: citZ (SMA_0652).
* Citrate <=> cis-Aconitate. Citrate <=> cis-Aconitate + H2O (R01325, EC 4.2.1.3). Catalysed by aconitate hydratase A / 2-methylisocitrate dehydratase: acn (SMA_0651).
* cis-Aconitate <=> Isocitrate. Isocitrate <=> cis-Aconitate + H2O (R01900, EC 4.2.1.3). Catalysed by aconitate hydratase A / 2-methylisocitrate dehydratase: acn.
* 2-Dehydropantoate <=> (R)-Pantoate. (R)-Pantoate + NADP+ <=> 2-Dehydropantoate + NADPH + H+ (R02472, EC 1.1.1.169). Catalysed by 2-dehydropantoate 2-reductase: SMA_0254.
* L-Arogenate <=> L-Phenylalanine. L-Arogenate <=> L-Phenylalanine + H2O + CO2 (R00691, EC 4.2.1.51). Catalysed by prephenate dehydratase: SMA_1437.
* L-Glutamate + L-Cysteine => gamma-L-Glutamyl-L-cysteine. ATP + L-Glutamate + L-Cysteine <=> ADP + Orthophosphate + gamma-L-Glutamyl-L-cysteine (R00894, EC 6.3.2.2). Catalysed by glutamate---cysteine ligase: gshAB (SMA_2083).
* trans,trans-Farnesyl diphosphate <=> di-trans,poly-cis-Undecaprenyl diphosphate. trans,trans-Farnesyl diphosphate + 8 Isopentenyl diphosphate <=> di-trans,poly-cis-Undecaprenyl diphosphate + 8 Diphosphate (R06447, EC 2.5.1.31). Catalysed by undecaprenyl diphosphate synthase: uppS (SMA_0228).
* Acyl-carrier protein + Malonyl-CoA <=> Malonyl-[acyl-carrier protein]. Malonyl-CoA + Acyl-carrier protein <=> CoA + Malonyl-[acyl-carrier protein] (R01626, EC 2.3.1.39). Catalysed by [acyl-carrier-protein] S-malonyltransferase: fabD (SMA_0366).
* Acetyl-CoA <=> Malonyl-CoA. ATP + Acetyl-CoA + HCO3- <=> ADP + Orthophosphate + Malonyl-CoA (R00742, EC 6.4.1.2). Catalysed by acetyl-CoA carboxylase, biotin carboxylase subunit: accC (SMA_0371); acetyl-CoA carboxylase carboxyl transferase subunit alpha: accA (SMA_0373); acetyl-CoA carboxylase carboxyl transferase subunit beta: accD (SMA_0372); acetyl-CoA carboxylase biotin carboxyl carrier protein: accB (SMA_0369).
